Porphyrin and chlorophyll metabolism in an organism or community that the file does not name
Subsystem of BR_RA_Cellulose (itsamit/BovineGut), a genome-scale metabolic model of an organism or community that the file does not name. It holds 41 reactions and 11 genes.
The model file names no subsystems; reactions are grouped by the subsystem or pathway that their identifiers have in BiGG, VMH, KEGG or MetaCyc, so a group may be only a fragment of its pathway.

1. L-Glutamate:tRNA(Glu) ligase (AMP-forming), EC 6.1.1.17, 6.1.1.24
   tRNA-Glu + ATP + L-Glutamate → L-Glutamyl-tRNA-Glu + PPi + AMP + H+  (c0br)
   Genes: fig|6666666.1104739.peg.1920 or fig|6666666.1104739.peg.1010

2. precorrin-8X methylmutase, EC 5.4.1.2, 5.4.99.60
   Cobalt-precorrin 8 + 2 H+ ⇌ Cobyrinate  (c0br)
   Genes: fig|6666666.1104739.peg.905 or fig|6666666.1104739.peg.131

3. Precorrin 8X 11,12-methylmutase, EC 5.4.1.2, 5.4.99.61
   Precorrin 8 + 3 H+ ⇌ Hydrogenobyrinate  (c0br)
   Genes: fig|6666666.1104739.peg.905 or fig|6666666.1104739.peg.131

4. Coproporphyrinogen:oxygen oxidoreductase(decarboxylating), EC 1.3.3.3
   ProtoporphyrinogenIX + 2 H2O + 2 CO2 ⇌ 2 H+ + CoproporphyrinogenIII + O2  (c0br)
   Genes: unknown gene

5. Uroporphyrinogen-III carboxy-lyase, EC 4.1.1.37
   CoproporphyrinogenIII + 4 CO2 ⇌ UroporphyrinogenIII + 4 H+  (c0br)
   Genes: unknown gene

6. S-Adenosyl-L-methionine:uroporphyrin-III C-methyltransferase, EC 2.1.1.107
   2 S-Adenosyl-L-methionine + UroporphyrinogenIII → Precorrin 2 + 2 S-Adenosyl-homocysteine + H+  (c0br)
   Genes: unknown gene

7. S-Adenosyl-L-methionine:uroporphyrin-III C-methyltransferase, EC 1.3.1.76
   NAD + Precorrin 2 → 2 H+ + NADH + Sirohydrochlorin  (c0br)
   Genes: unknown gene

8. S-Adenosyl-L-methionine:uroporphyrin-III C-methyltransferase, EC 4.99.1.4
   Sirohydrochlorin + Fe2+ → Siroheme + 2 H+  (c0br)
   Genes: unknown gene

9. Hydroxymethylbilane hydro-lyase(cyclizing), EC 4.2.1.75
   Hydroxymethylbilane ⇌ H2O + UroporphyrinogenIII  (c0br)

10. Fe(II):oxygen oxidoreductase, EC 1.16.3.1
   2 H2O + 4 fe3 → 4 Fe2+ + 4 H+ + O2  (c0br)
   Genes: unknown gene

11. protoheme ferro lyase protoporphyrin forming, EC 4.99.1.1
   Heme + 2 H+ ⇌ Protoporphyrin + Fe2+  (c0br)
   Genes: unknown gene

12. ATP:cobinamide Cobeta-adenosyltransferase, EC 2.5.1.17
   Cobinamide + ATP + H+ → Triphosphate + Adenosyl cobinamide  (c0br)
   Genes: unknown gene

13. Adenosyl cobinamide kinase, EC 2.7.1.156
   Adenosyl cobinamide + ATP → Adenosyl cobinamide phosphate + ADP + H+  (c0br)
   Genes: unknown gene

14. Adenosyl cobinamide phosphate guanyltransferase, EC 2.7.7.62
   Adenosyl cobinamide phosphate + GTP → PPi + Adenosylcobinamide-GDP + H+  (c0br)
   Genes: unknown gene

15. Adenosylcobalamin 5'-phosphate synthase, EC 2.7.8.26
   Adenosylcobinamide-GDP + alpha-Ribazole → Calomide + GMP + H+  (c0br)
   Genes: unknown gene

16. Nicotinate nucleotide dimethylbenzimidazole phospho D ribosyltransferase, EC 2.4.2.21
   Dimethylbenzimidazole + Nicotinate ribonucleotide → alpha-Ribazole 5'-phosphate + Niacin + H+  (c0br)
   Genes: unknown gene

17. alpha-ribazole 5-phosphate phosphatase, EC 3.1.3.73
   alpha-Ribazole 5'-phosphate + H2O → alpha-Ribazole + Phosphate  (c0br)
   Genes: unknown gene

18. 5-aminolevulinate hydro-lyase (adding 5-aminolevulinate and cyclizing; porphobilinogen-forming), EC 4.2.1.24
   2 5-Aminolevulinate → 2 H2O + H+ + Porphobilinogen  (c0br)

19. porphobilinogen:(4-[2-carboxyethyl]-3-[carboxymethyl]pyrrol-2-yl)methyltransferase (hydrolysing), EC 2.5.1.61, 4.3.1.8
   4 Porphobilinogen + H2O → 4 NH3 + Hydroxymethylbilane  (c0br)

20. pheophorbide-a hydrolase (decarboxylating), EC 3.1.1.82
   Pheophorbide a + H2O ⇌ Methanol + Pyropheophorbide a + CO2  (c0ra)
   Genes: fig|6666666.1104744.peg.2743 or fig|6666666.1104744.peg.414 or fig|6666666.1104744.peg.517

21. adenosylcobyric acid:(R)-1-aminopropan-2-yl phosphate ligase, EC 6.3.1.10
   (R)-1-Aminopropan-2-yl phosphate + Adenosylcobyric acid + ATP ⇌ Adenosyl cobinamide phosphate + ADP + Phosphate + H+  (c0ra)
   Genes: fig|6666666.1104744.peg.3463

22. Adenosyl cobinamide kinase, EC 2.7.1.156
   Adenosyl cobinamide + ATP ⇌ ADP + H+ + Adenosyl cobinamide phosphate  (c0ra)
   Genes: fig|6666666.1104744.peg.3066

23. rxn04413, EC 2.7.1.156
   GTP + Adenosyl cobinamide ⇌ GDP + H+ + Adenosyl cobinamide phosphate  (c0ra)
   Genes: fig|6666666.1104744.peg.3066

24. Adenosyl cobinamide phosphate guanyltransferase, EC 2.7.7.62
   Adenosyl cobinamide phosphate + GTP → Adenosylcobinamide-GDP + PPi + H+  (c0ra)
   Genes: unknown gene

25. Adenosylcobalamin 5'-phosphate synthase, EC 2.7.8.26
   alpha-Ribazole + Adenosylcobinamide-GDP → Calomide + H+ + GMP  (c0ra)
   Genes: unknown gene

26. L-Glutamate:tRNA(Glu) ligase (AMP-forming), EC 6.1.1.17, 6.1.1.24
   tRNA-Glu + ATP + L-Glutamate → L-Glutamyl-tRNA-Glu + PPi + AMP + H+  (c0ra)
   Genes: fig|6666666.1104744.peg.3982

27. adenosylcobyric acid:(R)-1-aminopropan-2-ol ligase (ADP-forming), EC 6.3.1.10
   1-Aminopropan-2-ol + ATP + Adenosylcobyric acid ⇌ ADP + Phosphate + H+ + Adenosyl cobinamide  (c0ra)
   Genes: fig|6666666.1104744.peg.3463

28. Nicotinate nucleotide dimethylbenzimidazole phospho D ribosyltransferase, EC 2.4.2.21
   Dimethylbenzimidazole + Nicotinate ribonucleotide → alpha-Ribazole 5'-phosphate + H+ + Niacin  (c0ra)
   Genes: unknown gene

29. alpha-ribazole 5-phosphate phosphatase, EC 3.1.3.73
   alpha-Ribazole 5'-phosphate + H2O → alpha-Ribazole + Phosphate  (c0ra)
   Genes: fig|6666666.1104744.peg.149

30. Uroporphyrinogen-III carboxy-lyase, EC 4.1.1.37
   CoproporphyrinogenIII + 4 CO2 ⇌ UroporphyrinogenIII + 4 H+  (c0ra)
   Genes: unknown gene

31. S-Adenosyl-L-methionine:uroporphyrin-III C-methyltransferase, EC 2.1.1.107
   UroporphyrinogenIII + 2 S-Adenosyl-L-methionine → Precorrin 2 + H+ + 2 S-Adenosyl-homocysteine  (c0ra)
   Genes: unknown gene

32. S-Adenosyl-L-methionine:uroporphyrin-III C-methyltransferase, EC 1.3.1.76
   Precorrin 2 + NAD → Sirohydrochlorin + 2 H+ + NADH  (c0ra)
   Genes: unknown gene

33. S-Adenosyl-L-methionine:uroporphyrin-III C-methyltransferase, EC 4.99.1.4
   Sirohydrochlorin + Fe2+ → Siroheme + 2 H+  (c0ra)
   Genes: unknown gene

34. Hydroxymethylbilane hydro-lyase(cyclizing), EC 4.2.1.75
   Hydroxymethylbilane ⇌ H2O + UroporphyrinogenIII  (c0ra)

35. Coproporphyrinogen:oxygen oxidoreductase(decarboxylating), EC 1.3.3.3
   CoproporphyrinogenIII + O2 + 2 H+ → ProtoporphyrinogenIX + 2 CO2 + 2 H2O  (c0ra)
   Genes: unknown gene

36. Protoporphyrinogen-IX:oxygen oxidoreductase, EC 1.3.3.4
   2 Protoporphyrin + 6 H2O ⇌ 2 ProtoporphyrinogenIX + 3 O2  (c0ra)
   Genes: unknown gene

37. ATP:cobinamide Cobeta-adenosyltransferase, EC 2.5.1.17
   Cobinamide + H+ + ATP → Triphosphate + Adenosyl cobinamide  (c0ra)
   Genes: unknown gene

38. Fe(II):oxygen oxidoreductase, EC 1.16.3.1
   2 H2O + 4 fe3 → 4 Fe2+ + 4 H+ + O2  (c0ra)
   Genes: unknown gene

39. protoheme ferro lyase protoporphyrin forming, EC 4.99.1.1
   Protoporphyrin + Fe2+ → Heme + 2 H+  (c0ra)
   Genes: unknown gene

40. 5-aminolevulinate hydro-lyase (adding 5-aminolevulinate and cyclizing; porphobilinogen-forming), EC 4.2.1.24
   2 5-Aminolevulinate → 2 H2O + H+ + Porphobilinogen  (c0ra)

41. porphobilinogen:(4-[2-carboxyethyl]-3-[carboxymethyl]pyrrol-2-yl)methyltransferase (hydrolysing), EC 2.5.1.61, 4.3.1.8
   4 Porphobilinogen + H2O → 4 NH3 + Hydroxymethylbilane  (c0ra)